Anthocyanin biosynthesis in Sphingomonas sp. Leaf34
Subsystem of Sphingomonas_sp__Leaf34_SEED_model (roschlec/phdproject), a genome-scale metabolic model of Sphingomonas sp. Leaf34. It holds 6 reactions and 1 gene.
The model file names no subsystems; reactions are grouped by the subsystem or pathway that their identifiers have in BiGG, VMH, KEGG or MetaCyc, so a group may be only a fragment of its pathway.

1. hydroxycinnamoyl CoA anthocyanidin 3 5 diglucoside 5 O glucoside 6 O hydroxycinnamoyltransferase (rxn07670_c0), EC 2.3.1.153
   4-Coumaroyl-CoA + Pelargonin ⇌ CoA + Pelargonidin 3-O-beta-D-glucoside 5-O-(6-coumaroyl-beta-D-glucoside)  (cytosol_0)
   Genes: fig|1736216.4.peg.248

2. hydroxycinnamoyl CoA anthocyanidin 3 5 diglucoside 5 O glucoside 6 O hydroxycinnamoyltransferase (rxn07721_c0), EC 2.3.1.153
   Caffeoyl-CoA + Cyanin ⇌ CoA + Cyanidin 3-glucoside 5-caffeoylglucoside  (cytosol_0)
   Genes: fig|1736216.4.peg.248

3. hydroxycinnamoyl CoA anthocyanidin 3 5 diglucoside 5 O glucoside 6 O hydroxycinnamoyltransferase (rxn07734_c0), EC 2.3.1.153
   Caffeoyl-CoA + Delphin ⇌ CoA + Delphinidin 3-glucoside 5-caffoyl-glucoside  (cytosol_0)
   Genes: fig|1736216.4.peg.248

4. hydroxycinnamoyl CoA anthocyanidin 3 5 diglucoside 5 O glucoside 6 O hydroxycinnamoyltransferase (rxn07673_c0), EC 2.3.1.153
   4-Coumaroyl-CoA + Delphin ⇌ CoA + Delphinidin 3-O-beta-D-glucoside 5-O-(6-coumaroyl-beta-D-glucoside)  (cytosol_0)
   Genes: fig|1736216.4.peg.248

5. hydroxycinnamoyl CoA anthocyanidin 3 5 diglucoside 5 O glucoside 6 O hydroxycinnamoyltransferase (rxn07720_c0), EC 2.3.1.153
   Caffeoyl-CoA + Pelargonin ⇌ CoA + Pelargonidin 3-glucoside 5-caffeoylglucoside  (cytosol_0)
   Genes: fig|1736216.4.peg.248

6. hydroxycinnamoyl CoA anthocyanidin 3 5 diglucoside 5 O glucoside 6 O hydroxycinnamoyltransferase (rxn07672_c0), EC 2.3.1.153
   4-Coumaroyl-CoA + Cyanin ⇌ CoA + Cyanidin 3-O-beta-D-glucoside 5-O-(6-coumaroyl-beta-D-glucoside)  (cytosol_0)
   Genes: fig|1736216.4.peg.248